A KEGG organism pathway
Organism: Cutibacterium acnes hdn-1 (Prokaryotes > Bacteria > Actinomycetota > Cutibacterium)
Genes are placed on KEGG's reference pathway by orthology. The organism may not use every step.
Only part of this genome's gene assignments is listed here.

Reactions:
  myo-Inositol <=> 2,4,6/3,5-Pentahydroxycyclohexanone. myo-Inositol + NAD+ <=> 2,4,6/3,5-Pentahydroxycyclohexanone + NADH + H+ (R01183, EC 1.1.1.18). Catalysed by myo-inositol 2-dehydrogenase / D-chiro-inositol 1-dehydrogenase: TIA1EST1_02330.
  2,4,6/3,5-Pentahydroxycyclohexanone <=> 3D-3,5/4-Trihydroxycyclohexane-1,2-dione. 2,4,6/3,5-Pentahydroxycyclohexanone <=> 3D-3,5/4-Trihydroxycyclohexane-1,2-dione + H2O (R02782, EC 4.2.1.44). Catalysed by inosose dehydratase: TIA1EST1_02325.
  3D-3,5/4-Trihydroxycyclohexane-1,2-dione => 5-Deoxy-D-glucuronate. 3D-3,5/4-Trihydroxycyclohexane-1,2-dione + H2O <=> 5-Deoxy-D-glucuronate (R08603, EC 3.7.1.22). Catalysed by 3D-(3,5/4)-trihydroxycyclohexane-1,2-dione acylhydrolase (decyclizing): TIA1EST1_02275.
  5-Deoxy-D-glucuronate <=> 2-Deoxy-5-keto-D-gluconic acid (R08503, EC 5.3.1.30). Catalysed by 5-deoxy-glucuronate isomerase: TIA1EST1_02270.
  2-Deoxy-5-keto-D-gluconic acid => 2-Deoxy-5-keto-D-gluconic acid 6-phosphate. 2-Deoxy-5-keto-D-gluconic acid + ATP <=> 2-Deoxy-5-keto-D-gluconic acid 6-phosphate + ADP (R05661, EC 2.7.1.92). Catalysed by 5-dehydro-2-deoxygluconokinase: TIA1EST1_02260.
  Glycerone phosphate => D-Glyceraldehyde 3-phosphate. D-Glyceraldehyde 3-phosphate <=> Glycerone phosphate (R01015, EC 5.3.1.1). Catalysed by triosephosphate isomerase (TIM): TIA1EST1_04080.
  1D-myo-Inositol 3-phosphate => 1-Phosphatidyl-1D-myo-inositol 3-phosphate. 1D-myo-Inositol 3-phosphate + CDP-diacylglycerol <=> 1-Phosphatidyl-1D-myo-inositol 3-phosphate + CMP (R13328, EC 2.7.8.-). Catalysed by phosphatidylinositol phosphate synthase: TIA1EST1_05315.
  1D-chiro-Inositol <=> 1-Keto-D-chiro-inositol. 1D-chiro-Inositol + NAD+ <=> 1-Keto-D-chiro-inositol + NADH + H+ (R09951, EC 1.1.1.369). Catalysed by myo-inositol 2-dehydrogenase / D-chiro-inositol 1-dehydrogenase: TIA1EST1_02330.

This pathway is Inositol phosphate metabolism - Cutibacterium acnes hdn-1.
KEGG pathway pacn00562
Class: Metabolism > Carbohydrate metabolism
